# Sulfur cycle - Amycolatopsis nalaikhensis
KEGG pathway anw01320
Organism: Amycolatopsis nalaikhensis (Prokaryotes > Bacteria > Actinomycetota > Amycolatopsis)
Projected from a reference pathway through KEGG orthologs, so not all of it need apply to this organism.
Only part of this genome's gene assignments is listed here.
Class: Pathway map

[Assimilatory sulfate reduction, sulfate => H2S (module M00176, complete in this genome)]
Step 1: Sulfate => Adenylyl sulfate. ATP + Sulfate <=> Diphosphate + Adenylyl sulfate (R00529, EC 2.7.7.4). Catalysed by bifunctional enzyme CysN/CysC: cysC (QP939_48155); sulfate adenylyltransferase subunit 2: cysD (QP939_29940), cysD (QP939_48150).
Step 2: Adenylyl sulfate => 3'-Phosphoadenylyl sulfate. ATP + Adenylyl sulfate <=> ADP + 3'-Phosphoadenylyl sulfate (R00509, EC 2.7.1.25). Catalysed by bifunctional enzyme CysN/CysC: cysC.
Step 3: 3'-Phosphoadenylyl sulfate => Sulfite. Reaction R02021.
Step 4: Sulfite => Hydrogen sulfide. Reaction R00858 or R00859.

[Modules complete in this genome]
- Assimilatory sulfate reduction, sulfate => H2S (M00176)
